Pathway: Carotenoid biosynthesis - Leclercia sp. LSNIH3
KEGG pathway leh00906
Organism: Leclercia sp. LSNIH3 (Prokaryotes > Bacteria > Enterobacteria > Leclercia)
Genes are placed on KEGG's reference pathway by orthology. The organism may not use every step.
Class: Metabolism > Metabolism of terpenoids and polyketides

Lycopene biosynthesis, geranylgeranyl-PP => lycopene (module M00097, complete in this genome)
1) Geranylgeranyl diphosphate => Prephytoene diphosphate. 2 Geranylgeranyl diphosphate <=> Diphosphate + Prephytoene diphosphate (R02065, EC 2.5.1.32). Catalysed by 15-cis-phytoene synthase: C3F35_04350.
2) Prephytoene diphosphate => 15-cis-Phytoene. Prephytoene diphosphate <=> Diphosphate + 15-cis-Phytoene (R04218, EC 2.5.1.32). Catalysed by 15-cis-phytoene synthase: C3F35_04350.
3) 15-cis-Phytoene => 15,9'-dicis-Phytofluene. Reaction R09653. No gene is listed for this step.
4) 15,9'-dicis-Phytofluene => 9,15,9'-tricis-zeta-Carotene. Reaction R09654. No gene is listed for this step.
5) 9,15,9'-tricis-zeta-Carotene => 9,9'-dicis-zeta-Carotene. Reaction R09655. No gene is listed for this step.
6) 9,9'-dicis-zeta-Carotene => 7,9,9'-tricis-Neurosporene. Reaction R09656. No gene is listed for this step.
7) 7,9,9'-tricis-Neurosporene => 7,9,7',9'-tetracis-Lycopene. Reaction R09658. No gene is listed for this step.
8) 7,9,7',9'-tetracis-Lycopene => Lycopene. Reaction R07512. No gene is listed for this step.
9) From the product of step 2: 15-cis-Phytoene => all-trans-Phytofluene. 15-cis-Phytoene + Acceptor <=> all-trans-Phytofluene + Reduced acceptor (R09692, EC 1.3.99.28, 1.3.99.29, 1.3.99.31). Catalysed by phytoene desaturase: C3F35_04355.
10) all-trans-Phytofluene => all-trans-zeta-Carotene. all-trans-Phytofluene + Acceptor <=> all-trans-zeta-Carotene + Reduced acceptor (R04787, EC 1.3.99.28, 1.3.99.29, 1.3.99.31). Catalysed by phytoene desaturase: C3F35_04355.
11) all-trans-zeta-Carotene => all-trans-Neurosporene. all-trans-zeta-Carotene + Reduced acceptor + Oxygen <=> all-trans-Neurosporene + 2 H2O + Acceptor (R04798, EC 1.3.99.26, 1.3.99.28, 1.3.99.31). Catalysed by phytoene desaturase: C3F35_04355.
12) all-trans-Neurosporene => Lycopene. all-trans-Neurosporene + Reduced acceptor + Oxygen <=> Lycopene + Acceptor + 2 H2O (R04800, EC 1.3.99.26, 1.3.99.31). Catalysed by phytoene desaturase: C3F35_04355.

Zeaxanthin biosynthesis, lycopene => beta-carotene => zeaxanthin (module M01045, complete in this genome)
1) Lycopene <=> gamma-Carotene (R05341, EC 5.5.1.19). Catalysed by lycopene beta-cyclase: crtY (C3F35_04360).
2) gamma-Carotene <=> beta-Carotene (R03824, EC 5.5.1.19). Catalysed by lycopene beta-cyclase: crtY.
3) beta-Carotene => beta-Cryptoxanthin. beta-Carotene + 2 Reduced ferredoxin + H+ + Oxygen <=> beta-Cryptoxanthin + 2 Oxidized ferredoxin + H2O (R07558, EC 1.14.15.24). Catalysed by beta-carotene 3-hydroxylase: C3F35_04345.
4) beta-Cryptoxanthin => Zeaxanthin. beta-Cryptoxanthin + 2 Reduced ferredoxin + H+ + Oxygen <=> Zeaxanthin + 2 Oxidized ferredoxin + H2O (R07559, EC 1.14.15.24). Catalysed by beta-carotene 3-hydroxylase: C3F35_04345.

Lutein biosynthesis, plants, lycopene => lutein (module M01040, partly present)
1) Lycopene => delta-Carotene. Reaction R06963. No gene is listed for this step.
2) delta-Carotene <=> alpha-Carotene (R06962, EC 5.5.1.19). Catalysed by lycopene beta-cyclase: crtY.
3) alpha-Carotene => Zeinoxanthin. alpha-Carotene + 2 Reduced ferredoxin + H+ + Oxygen <=> Zeinoxanthin + 2 Oxidized ferredoxin + H2O (R07530, EC 1.14.15.24). Catalysed by beta-carotene 3-hydroxylase: C3F35_04345.
4) Zeinoxanthin => Lutein. Reaction R07531. No gene is listed for this step.

Further reactions
Canthaxanthin => Phoenicoxanthin. Canthaxanthin + 2 Reduced ferredoxin + H+ + Oxygen <=> Phoenicoxanthin + 2 Oxidized ferredoxin + H2O (R07568, EC 1.14.15.24). Catalysed by beta-carotene 3-hydroxylase: C3F35_04345.
Phoenicoxanthin => Astaxanthin. Phoenicoxanthin + 2 Reduced ferredoxin + H+ + Oxygen <=> Astaxanthin + 2 Oxidized ferredoxin + H2O (R07572, EC 1.14.15.24). Catalysed by beta-carotene 3-hydroxylase: C3F35_04345.
Prephytoene diphosphate => 15-cis-Phytoene. Prephytoene diphosphate <=> all-trans-Phytoene + Diphosphate (R07270, EC 2.5.1.32). Catalysed by 15-cis-phytoene synthase: C3F35_04350.
all-trans-Neurosporene <=> beta-Zeacarotene (R04801, EC 5.5.1.19). Catalysed by lycopene beta-cyclase: crtY.
beta-Zeacarotene <=> 7,8-Dihydro-beta-carotene (R07856, EC 5.5.1.19). Catalysed by lycopene beta-cyclase: crtY.
alpha-Cryptoxanthin => Lutein. alpha-Cryptoxanthin + 2 Reduced ferredoxin + H+ + Oxygen <=> Lutein + 2 Oxidized ferredoxin + H2O (R07851, EC 1.14.15.24). Catalysed by beta-carotene 3-hydroxylase: C3F35_04345.
Echinenone => 3'-Hydroxyechinenone. Echinenone + 2 Reduced ferredoxin + H+ + Oxygen <=> 3'-Hydroxyechinenone + 2 Oxidized ferredoxin + H2O (R07561, EC 1.14.15.24). Catalysed by beta-carotene 3-hydroxylase: C3F35_04345.
3'-Hydroxyechinenone => Adonixanthin. 3'-Hydroxyechinenone + 2 Reduced ferredoxin + H+ + Oxygen <=> Adonixanthin + 2 Oxidized ferredoxin + H2O (R07569, EC 1.14.15.24). Catalysed by beta-carotene 3-hydroxylase: C3F35_04345.
Echinenone => 3-Hydroxyechinenone. Echinenone + 2 Reduced ferredoxin + H+ + Oxygen <=> 3-Hydroxyechinenone + 2 Oxidized ferredoxin + H2O (R07562, EC 1.14.15.24). Catalysed by beta-carotene 3-hydroxylase: C3F35_04345.
3-Hydroxyechinenone => Adonixanthin. 3-Hydroxyechinenone + 2 Reduced ferredoxin + H+ + Oxygen <=> Adonixanthin + 2 Oxidized ferredoxin + H2O (R07570, EC 1.14.15.24). Catalysed by beta-carotene 3-hydroxylase: C3F35_04345.
Zeaxanthin => Zeaxanthin diglucoside. Zeaxanthin + 2 UDP-glucose <=> Zeaxanthin diglucoside + 2 UDP (R07574, EC 2.4.1.276). Catalysed by zeaxanthin glucosyltransferase: C3F35_16445.

Modules complete in this genome
Lycopene biosynthesis, geranylgeranyl-PP => lycopene (M00097)
Zeaxanthin biosynthesis, lycopene => beta-carotene => zeaxanthin (M01045)
